4 hydroxyphenylacetate catabolism in an organism or community that the file does not name
Subsystem of 504_or_mb1_mdr_rdr_dp_mb2_lib_bz_fix (JorgeAEP/JorgeEspejel_MasterThesis), a genome-scale metabolic model of an organism or community that the file does not name. It holds 5 reactions and 1 gene.
The model file names no subsystems; reactions are grouped by the subsystem or pathway that their identifiers have in BiGG, VMH, KEGG or MetaCyc, so a group may be only a fragment of its pathway.

reaction | equation | compartment | EC | gene rule | PMID
4 hydroxyphenylacetate 3 monooxygenase nadh | 4-Hydroxyphenylacetate + H+ + NADH + O2 -> 3-4-Dihydroxyphenylacetate + H2O + NAD+ | cytosol | 1.14.14.9 | - | -
3 4 dihydroxyphenylacetate 2 3 dioxygenase | 3-4-Dihydroxyphenylacetate + O2 -> 2-Hydroxy-5-carboxymethylmuconate-Semialdehyde + H+ | cytosol | 1.13.11.15 | - | -
4 carboxy 2 hydroxymuconate 6 semialdehyde dehydrogenase | 2-Hydroxy-5-carboxymethylmuconate-Semialdehyde + H2O + NAD+ -> 5-Carboxymethyl-2-hydroxymuconate + 2 H+ + NADH | cytosol | 1.1.1.312, 1.2.1.60 | - | -
5 carboxymethyl 2 hydroxymuconate delta isomerase | 5-Carboxymethyl-2-hydroxymuconate -> 5-Carboxy-2-oxohept-3-enedioate | cytosol | 5.3.3.10 | - | -
5 carboxy 2 oxohept 3 enedioate decarboxylation | 5-Carboxy-2-oxohept-3-enedioate + H+ -> 2-Hydroxyhepta-2-4-dienedioate + CO2 | cytosol | - | BJFLDI_05667 | -